Glycine, serine and threonine metabolism in an organism or community that the file does not name
Subsystem of bin60.mdl (vicru93/Community-scale-metabolic-modelling-in-AD), a genome-scale metabolic model of an organism or community that the file does not name. It holds 17 reactions and 29 genes.
The model file names no subsystems; reactions are grouped by the subsystem or pathway that their identifiers have in BiGG, VMH, KEGG or MetaCyc, so a group may be only a fragment of its pathway.

1. ATP:L-aspartate 4-phosphotransferase (rxn00337_c0), EC 2.7.2.4
   ATP + L-Aspartate <-> ADP + 4-Phospho-L-aspartate  (cytosol)
   Genes: bin60.fa_assembly.RAST.CDS.1278 and bin60.fa_assembly.RAST.CDS.1278_mRNA
   Rhea 23779; KEGG R00480; MetaNetX MNXR96085

2. L-Aspartate-4-semialdehyde:NADP+ oxidoreductase (phosphorylating) (rxn01643_c0), EC 1.2.1.11
   NADPH + H+ + 4-Phospho-L-aspartate -> NADP + Phosphate + L-Aspartate4-semialdehyde  (cytosol)
   Rhea 24287; KEGG R02291; MetaNetX MNXR96039

3. L-Homoserine:NAD+ oxidoreductase (rxn01301_c0), EC 1.1.1.3
   NAD + L-Homoserine <-> NADH + H+ + L-Aspartate4-semialdehyde  (cytosol)
   Genes: bin60.fa_assembly.RAST.CDS.1280 and bin60.fa_assembly.RAST.CDS.1280_mRNA
   Rhea 15760; KEGG R01773; MetaNetX MNXR100735

4. L-Homoserine:NADP+ oxidoreductase (rxn01302_c0), EC 1.1.1.3
   NADP + L-Homoserine <-> NADPH + H+ + L-Aspartate4-semialdehyde  (cytosol)
   Genes: bin60.fa_assembly.RAST.CDS.1280 and bin60.fa_assembly.RAST.CDS.1280_mRNA
   Rhea 15759, 15763; KEGG R01775; MetaNetX MNXR100734

5. ATP:(R)-glycerate 3-phosphotransferase (rxn01102_c0), EC 2.7.1.31
   ATP + Glycerate -> ADP + H+ + 3-Phosphoglycerate  (cytosol)
   Genes: bin60.fa_assembly.RAST.CDS.327 and bin60.fa_assembly.RAST.CDS.327_mRNA
   Rhea 23519, 23517; KEGG R01514; MetaNetX MNXR141891, MNXR100328

6. 3-Phospho-D-glycerate:NAD+ 2-oxidoreductase (rxn01101_c0), EC 1.1.1.95
   NAD + 3-Phosphoglycerate <-> NADH + H+ + 3-Phosphonooxypyruvate  (cytosol)
   Genes: bin60.fa_assembly.RAST.CDS.1466 and bin60.fa_assembly.RAST.CDS.653_mRNA and bin60.fa_assembly.RAST.CDS.653 and bin60.fa_assembly.RAST.CDS.1466_mRNA and bin60.fa_assembly.RAST.CDS.244 and bin60.fa_assembly.RAST.CDS.244_mRNA
   Rhea 12644; KEGG R01513; MetaNetX MNXR102527, MNXR132639

7. ATP:L-homoserine O-phosphotransferase (rxn01300_c0), EC 2.7.1.39
   ATP + L-Homoserine -> ADP + H+ + O-Phospho-L-homoserine  (cytosol)
   Genes: bin60.fa_assembly.RAST.CDS.1279_mRNA and bin60.fa_assembly.RAST.CDS.1279
   Rhea 13988; KEGG R01771; MetaNetX MNXR100737

8. O-phospho-L-homoserine phosphate-lyase (adding water;L-threonine-forming) (rxn01069_c0), EC 4.2.99.2, 4.2.3.1
   H2O + O-Phospho-L-homoserine -> Phosphate + L-Threonine  (cytosol)
   Genes: bin60.fa_assembly.RAST.CDS.1475 and bin60.fa_assembly.RAST.CDS.1475_mRNA
   Rhea 10841, 10843; KEGG R01466; MetaNetX MNXR104846

9. L-threonine acetaldehyde-lyase (glycine-forming) (rxn00541_c0), EC 4.1.2.5
   L-Threonine <-> Glycine + Acetaldehyde  (cytosol)
   Genes: bin60.fa_assembly.RAST.CDS.974 and bin60.fa_assembly.RAST.CDS.974_mRNA
   Rhea 19628, 19626; KEGG R00751; MetaNetX MNXR104833

10. 5,10-Methylenetetrahydrofolate:glycine hydroxymethyltransferase (rxn00692_c0), EC 2.1.2.1
   H2O + Glycine + 5-10-Methylenetetrahydrofolate <-> L-Serine + Tetrahydrofolate  (cytosol)
   Genes: bin60.fa_assembly.RAST.CDS.73_mRNA and bin60.fa_assembly.RAST.CDS.73
   Rhea 15484; KEGG R00945; MetaNetX MNXR141852, MNXR139018

11. L-Serine:glyoxylate aminotransferase (rxn00424_c0), EC 2.6.1.45
   Glyoxalate + L-Serine <-> Glycine + Hydroxypyruvate  (cytosol)
   Genes: bin60.fa_assembly.RAST.CDS.654 and bin60.fa_assembly.RAST.CDS.654_mRNA and bin60.fa_assembly.RAST.CDS.1467 and bin60.fa_assembly.RAST.CDS.1467_mRNA
   Rhea 19128; KEGG R00588; MetaNetX MNXR104361

12. L-Allothreonine acetaldehyde-lyase (rxn04142_c0), EC 4.1.2.5, 4.1.2.48, 4.1.2.49
   L-Allothreonine <-> Glycine + Acetaldehyde  (cytosol)
   Genes: bin60.fa_assembly.RAST.CDS.974 and bin60.fa_assembly.RAST.CDS.974_mRNA
   Rhea 26210, 26212; KEGG R06171; MetaNetX MNXR104834

13. Succinyl-CoA:glycine C-succinyl-transferase(decarboxylating) (rxn00599_c0), EC 2.3.1.37
   Glycine + H+ + Succinyl-CoA -> CoA + CO2 + 5-Aminolevulinate  (cytosol)
   Rhea 12922, 12924; KEGG R00830; MetaNetX MNXR95695

14. L-threonine ammonia-lyase (2-oxobutanoate-forming) (rxn00737_c0), EC 4.3.1.19
   L-Threonine -> NH3 + 2-Oxobutyrate  (cytosol)
   Rhea 22111, 22109; KEGG R00996; MetaNetX MNXR104714

15. choline dehydrogenase (rxn10770_c0), EC 1.1.1.1
   NAD + Choline <-> NADH + H+ + Betaine aldehyde  (cytosol)
   Genes: bin60.fa_assembly.RAST.CDS.331_mRNA and bin60.fa_assembly.RAST.CDS.1054_mRNA and bin60.fa_assembly.RAST.CDS.331 and bin60.fa_assembly.RAST.CDS.1272 and bin60.fa_assembly.RAST.CDS.1054
   Rhea 33052, 33054; KEGG R08557; MetaNetX MNXR96697

16. Trimethylaminoacetate:L-homosysteine S-methyltransferase (rxn02028_c0), EC 2.1.1.5
   Homocysteine + BET -> L-Methionine + Dimethylglycine  (cytosol)
   Rhea 22339, 22337; KEGG R02821; MetaNetX MNXR138111, MNXR96250

17. S-Adenosyl-L-methionine:glycine N-methyltransferase (rxn00270_c0), EC 2.1.1.156, 2.1.1.20, 2.1.1.162
   S-Adenosyl-homocysteine + H+ + Sarcosine -> S-Adenosyl-L-methionine + Glycine  (cytosol)
   Rhea 19938, 19940; KEGG R00367; MetaNetX MNXR100391